One subsystem of AGORA2 Escherichia coli KTE158, a genome-scale metabolic model of Escherichia coli KTE158, version 2.01: 29 reactions and 59 genes.

1. alpha-D-mannosyl-3-phosphoglycerate phosphohydrolase
   2-(alpha-D-Mannosyl)-3-phosphoglycerate + H2O <-> H+ + 2(alpha-D-Mannosyl)-D-glycerate + phosphate  (cytosol)
   Genes: WP_001309353.1

2. D-Fructose 2-phosphate phosphatase
   beta-D-Fructose 2-phosphate + H2O <-> D-Fructose + H+ + phosphate  (cytosol)
   Genes: WP_001309561.1

3. Hexokinase (D-Fructose:ATP), EC 2.7.1.1, 2.7.1.4
   ATP + D-Fructose -> ADP + D-Fructose 6-phosphate + H+  (cytosol)

4. ADP:D-fructose-6-phosphate 1-phosphotransferase
   ADP + D-Fructose 6-phosphate <-> AMP + D-Fructose 1,6-bisphosphate + H+  (cytosol)
   Genes: WP_000621642.1 or A31C_RS00445 or WP_001309865.1

5. mannitol-1-phosphate 5-dehydrogenase, EC 1.1.1.17
   D-Mannitol 1-phosphate + NAD+ <-> D-Fructose 6-phosphate + H+ + NADH  (cytosol)
   Genes: (WP_071528357.1 or A31C_RS01265 or WP_000645425.1 or WP_071528403.1 or WP_071528398.1) or (WP_071528357.1 or WP_071528398.1 or WP_071528403.1 or WP_000645425.1 or A31C_RS01265)

6. Mannose-6-Phosphate Isomerase, EC 5.3.1.8
   D-Mannose 6-phosphate <-> D-Fructose 6-phosphate  (cytosol)
   Genes: A31C_RS09235 or WP_001170697.1 or A31C_RS11350 or A31C_RS09285

7. sorbitol-6-phosphate dehydrogenase, EC 1.1.1.140
   NAD+ + D-Sorbitol 6-phosphate <-> D-Fructose 6-phosphate + H+ + NADH  (cytosol)
   Genes: (WP_001195423.1 or A31C_RS05940 or A31C_RS21900) or (A31C_RS21900 or WP_001195423.1 or A31C_RS05940)

8. Ketohexokinase, EC 2.7.1.3
   ATP + D-Fructose -> ADP + D-Fructose 1-phosphate + H+  (cytosol)
   Genes: A31C_RS22150

9. D-Fructose 1-Phosphate D-Glyceraldehyde-3-Phosphate-Lyase, EC 4.1.2.13
   D-Fructose 1-phosphate <-> Dihydroxyacetone phosphate + D-Glyceraldehyde  (cytosol)
   Genes: A31C_RS04920 or WP_000440775.1

10. L-fuculose 1-phosphate aldolase, EC 4.1.2.17
   L-Fuculose 1-phosphate <-> Dihydroxyacetone phosphate + (S)-lactaldehyde  (cytosol)
   Genes: (A31C_RS20485 or A31C_RS05460) or A31C_RS03670

11. Rhamnulose-1-phosphate aldolase, EC 4.1.2.19
   L-Rhamnulose 1-phosphate <-> Dihydroxyacetone phosphate + (S)-lactaldehyde  (cytosol)
   Genes: WP_001179732.1 or A31C_RS22500

12. Triokinase, EC 2.7.1.28
   ATP + D-Glyceraldehyde -> ADP + Glyceraldehyde 3-phosphate + H+  (cytosol)
   Genes: A31C_RS17230 or WP_001309311.1

13. xylose isomerase, EC 5.3.1.5
   D-glucose <-> D-Fructose  (cytosol)
   Genes: (WP_001149573.1 or A31C_RS01425) or (A31C_RS21875 or WP_000789993.1)

14. ATP:erythritol 4-phosphotransferase
   ATP + Erythritol <-> ADP + D-Erythritol 4-phosphate  (cytosol)
   Genes: A31C_RS22385 or WP_000136788.1

15. Fructose-2, 6-Bisphosphate 2-Phosphatase, EC 3.1.3.46
   beta-D-fructofuranose 2,6-bisphosphate(4-) + H2O -> D-Fructose 6-phosphate + phosphate  (cytosol)
   Genes: A31C_RS22300 or A31C_RS17400

16. L-fucose isomerase, EC 5.3.1.25
   L-fucose <-> L-fuculose  (cytosol)
   Genes: A31C_RS05450 or WP_000724167.1

17. L-fuculokinase, EC 2.7.1.51
   ATP + L-fuculose -> ADP + L-Fuculose 1-phosphate + H+  (cytosol)
   Genes: A31C_RS05445 or WP_000808352.1

18. Fucokinase, EC 2.7.1.52
   ATP + L-fucose -> ADP + L-Fucose 1-phosphate + H+  (cytosol)
   Genes: A31C_RS08440 or WP_000091263.1

19. Hexokinase (D-Mannose:ATP), EC 2.7.1.1, 2.7.1.7
   ATP + D-Mannose -> ADP + H+ + D-Mannose 6-phosphate  (cytosol)

20. Phosphomannomutase, EC 5.4.2.8
   D-Mannose 1-phosphate <-> D-Mannose 6-phosphate  (cytosol)
   Genes: A31C_RS09240 or WP_001027885.1 or A31C_RS09290

21. Mannose-1-Phosphate Guanylyltransferase (GDP), EC 2.7.7.22
   GDP + H+ + D-Mannose 1-phosphate -> GDP-alpha-D-mannose(2-) + phosphate  (cytosol)
   Genes: (A31C_RS09235 or A31C_RS09285) or (A31C_RS09235 or A31C_RS09285)

22. GDP-D-Mannose Dehydratase, EC 4.2.1.47
   GDP-alpha-D-mannose(2-) -> GDP-4-dehydro-6-deoxy-alpha-D-mannose(2-) + H2O  (cytosol)
   Genes: WP_000048190.1 or A31C_RS09215

23. GDP-L-Fucose Synthase, EC 1.1.1.271
   GDP-4-dehydro-6-deoxy-alpha-D-mannose(2-) + H+ + NADPH -> GDP-L-fucose(2-) + NADP+  (cytosol)
   Genes: A31C_RS09220

24. Alpha-galactosidase (EC 3.2.1.22)
   H2O + mannotriose (beta-1,4) <-> D-Galactose + Melibiose  (cytosol)
   Genes: A31C_RS21430

25. mannitol 1 phosphatase
   H2O + D-Mannitol 1-phosphate -> D-Mannitol + phosphate  (cytosol)
   Genes: A31C_RS14525

26. L-rhamnose isomerase, EC 5.3.1.14
   L-Rhamnose <-> L-Rhamnulose  (cytosol)
   Genes: (WP_001309886.1 or A31C_RS22495) or (A31C_RS22495 or WP_001309886.1)

27. rhamnulokinase, EC 2.7.1.5
   ATP + L-Rhamnulose -> ADP + H+ + L-Rhamnulose 1-phosphate  (cytosol)
   Genes: A31C_RS22490 or WP_000144068.1

28. salicylaldehyde:NAD+ oxidoreductase
   H2O + NAD+ + Salicylaldehyde <-> 2 H+ + NADH + Salicylic acid, o-Hydroxybenzoic acid  (cytosol)
   Genes: WP_001289182.1 or A31C_RS02275 or WP_000799946.1

29. L-sorbose 1-phosphate reductase, EC 1.1.1.-
   NADPH + L-Sorbose 1-phosphate <-> NADP+ + D-Sorbitol 6-phosphate  (cytosol)
   Genes: WP_000858557.1 or A31C_RS21925 or WP_000853242.1

Subsystem: Fructose and mannose metabolism